Glycerophospholipid metabolism in Actinobacillus pleuropneumoniae serovar 7 str AP76 (part 1 of 2)
Subsystem of AGORA2 Actinobacillus pleuropneumoniae serovar 7 str AP76, a genome-scale metabolic model of Actinobacillus pleuropneumoniae serovar 7 str AP76, version 2.01. It holds 141 reactions and 44 genes.

1. Alkyl Acylglycerol Phosphoethanolamine Transferase (AGLPET)
   1-alkyl 2-acylglycerol + CDP-ethanolamine(1-) + H+ -> 1-alkyl 2-acylglycerol 3-phosphoethanolamine + CMP + H2O  (cytosol)
   Genes: WP_012478273.1 or APP7_RS00075

2. 14-methyl-hexa-decanoyl-ACP[acyl-carrier-protein] transferase (AIHPDCOATA), EC 2.3.1.180
   14-methyl-hexa-decanoyl-ACP + CoA <-> acyl carrier protein + fa12coa,Anteiso-C17:0 CoA Anteisoheptadecanoyl-CoA  (cytosol)
   Genes: APP7_RS10865 or WP_005606093.1
   MetaNetX MNXR53361

3. 2-methylbutanoyl-CoA[acyl-carrier-protein] transferase (2MBCOATA), EC 2.3.1.180
   2-methylbutanoyl-CoA(4-) + acyl carrier protein <-> 2-methylbutanoyl-ACP,2-methylbutyryl-ACP + CoA  (cytosol)
   Genes: WP_005606093.1 or APP7_RS10865
   MetaNetX MNXR53357

4. 12-methyl-tetra-decanoyl-ACP[acyl-carrier-protein] transferase (AIPDCOATA), EC 2.3.1.180
   12-methyl-tetra-decanoyl-ACP + CoA <-> acyl carrier protein + fa4coa,Anteiso-C15:0 CoA Anteisopentadecanoyl-CoA  (cytosol)
   Genes: APP7_RS10865 or WP_005606093.1
   MetaNetX MNXR53360

5. 2-methylpropionyl-CoA[acyl-carrier-protein] transferase (IBCOATA), EC 2.3.1.180
   acyl carrier protein + isobutyryl-CoA(4-) <-> 2-methylpropionyl-ACP,isobutyryl-ACP + CoA  (cytosol)
   Genes: APP7_RS10865 or WP_005606093.1
   MetaNetX MNXR53359

6. 14-methyl-pentadecanoyl-ACP[acyl-carrier-protein] transferase (IHDCOATA), EC 2.3.1.180
   14-methyl-pentadecanoyl-ACP + CoA <-> acyl carrier protein + fa6coa,Iso-C16:0 CoA Isohexadecanoyl-CoA  (cytosol)
   Genes: WP_005606093.1 or APP7_RS10865
   MetaNetX MNXR53365

7. 15-methyl-hexa-decanoyl-ACP[acyl-carrier-protein] transferase (IHPDCOATA), EC 2.3.1.180
   15-methyl-hexa-decanoyl-ACP + CoA <-> acyl carrier protein + fa11coa, Iso-C17:0 CoA Isoheptadecanoyl-CoA  (cytosol)
   Genes: APP7_RS10865 or WP_005606093.1
   MetaNetX MNXR53363

8. 13-methyl-tetra-decanoyl-ACP[acyl-carrier-protein] transferase (IPDCOATA), EC 2.3.1.180
   13-methyl-tetra-decanoyl-ACP + CoA <-> acyl carrier protein + fa3coa,Iso-C15:0 CoA Isopentadecanoyl-CoA  (cytosol)
   Genes: WP_005606093.1 or APP7_RS10865
   MetaNetX MNXR53362

9. 12-methyl-tridecanoyl-ACP[acyl-carrier-protein] transferase (ITDCOATA), EC 2.3.1.180
   12-methyl-tridecanoyl-ACP + CoA <-> acyl carrier protein + fa1coa,Iso-C14:0 CoA Isotetradecanoyl-CoA  (cytosol)
   Genes: WP_005606093.1 or APP7_RS10865
   MetaNetX MNXR53364

10. 3-methylbutanoyl-CoA[acyl-carrier-protein] transferase (IVCOATA), EC 2.3.1.180
   acyl carrier protein + Isovaleryl-CoA <-> 3-methylbutanoyl-ACP,isovaleryl-ACP + CoA  (cytosol)
   Genes: WP_005606093.1 or APP7_RS10865
   MetaNetX MNXR53358

11. hexadecanoyl-ACP[acyl-carrier-protein] transferase (PMTCOATA), EC 2.3.1.180
   CoA + Palmitoyl-ACP (n-C16:0ACP) <-> acyl carrier protein + Palmitoyl-CoA (n-C16:0CoA)  (cytosol)
   Genes: WP_005606093.1 or APP7_RS10865
   MetaNetX MNXR78083

12. stearyl-ACP[acyl-carrier-protein] transferase (STCOATA), EC 2.3.1.180
   CoA + Octadecanoyl-ACP (n-C18:0ACP) <-> acyl carrier protein + Stearoyl-CoA (n-C18:0CoA)  (cytosol)
   Genes: APP7_RS10865 or WP_005606093.1
   MetaNetX MNXR53368

13. tetradecanoyl-ACP[acyl-carrier-protein] transferase (TDCOATA), EC 2.3.1.180
   CoA + Myristoyl-ACP (n-C14:0ACP) <-> acyl carrier protein + Tetradecanoyl-CoA (n-C14:0CoA)  (cytosol)
   Genes: WP_005606093.1 or APP7_RS10865
   MetaNetX MNXR53366

14. myristoyl-1-acylglycerol-3-phosphate O-acyltransferase (ACOAAGPAT140), EC 2.3.1.51
   1-tetradecanoyl-sn-glycerol 3-phosphate + Tetradecanoyl-CoA (n-C14:0CoA) -> CoA + 1,2-ditetradecanoyl-sn-glycerol 3-phosphate  (cytosol)
   Genes: WP_005608765.1 or APP7_RS07975
   MetaNetX MNXR94333

15. CDP-diacylglycerol synthetase (n-C14:0) (DASYN140), EC 2.7.7.41
   CTP + H+ + 1,2-ditetradecanoyl-sn-glycerol 3-phosphate -> CDP-1,2-ditetradecanoylglycerol + Diphosphate  (cytosol)
   Genes: DRF63_RS02210 [WP_005596459.1] or APP7_RS02225
   MetaNetX MNXR82152

16. Phosphatidylglycerol synthase (n-C14:0) (PGSA140), EC 2.7.8.5
   CDP-1,2-ditetradecanoylglycerol + Glycerol 3-phosphate -> CMP + H+ + Phosphatidylglycerophosphate (ditetradecanoyl, n-C14:0)  (cytosol)
   Genes: APP7_RS01430 or WP_005619923.1
   MetaNetX MNXR69693

17. phosphatidylglycerol phosphate phosphatase (n-C14:0) (PGPP140), EC 3.1.3.27
   H2O + Phosphatidylglycerophosphate (ditetradecanoyl, n-C14:0) -> Phosphatidylglycerol (ditetradecanoyl, n-C14:0) + phosphate  (cytosol)
   Genes: (APP7_RS01050 or DRF63_RS01050 [WP_005595983.1]) or APP7_RS02245
   MetaNetX MNXR94243

18. Phosphatidylserine syntase (n-C14:0) (PSSA140), EC 2.7.8.8
   CDP-1,2-ditetradecanoylglycerol + L-serine -> CMP + H+ + phosphatidylserine (ditetradecanoyl, n-C14:0)  (cytosol)
   Genes: APP7_RS00215
   MetaNetX MNXR69813

19. Phosphatidylserine decarboxylase (n-C14:0) (PSD140), EC 4.1.1.65
   H+ + phosphatidylserine (ditetradecanoyl, n-C14:0) -> CO2 + phosphatidylethanolamine (ditetradecanoyl, n-C14:0)  (cytosol)
   Genes: APP7_RS07885
   MetaNetX MNXR69802

20. stearoyl-1-acylglycerol-3-phosphate O-acyltransferase (ACOAAGPAT180), EC 2.3.1.51
   1-octadecanoyl-sn-glycerol 3-phosphate + Stearoyl-CoA (n-C18:0CoA) -> CoA + 1,2-dioctadecanoyl-sn-glycerol 3-phosphate  (cytosol)
   Genes: WP_005608765.1 or APP7_RS07975
   MetaNetX MNXR94334

21. CDP-diacylglycerol synthetase (n-C18:0) (DASYN180), EC 2.7.7.41
   CTP + H+ + 1,2-dioctadecanoyl-sn-glycerol 3-phosphate -> CDP-1,2-dioctadecanoylglycerol + Diphosphate  (cytosol)
   Genes: APP7_RS02225 or DRF63_RS02210 [WP_005596459.1]
   MetaNetX MNXR82154

22. Phosphatidylglycerol synthase (n-C18:0) (PGSA180), EC 2.7.8.5
   CDP-1,2-dioctadecanoylglycerol + Glycerol 3-phosphate -> CMP + H+ + Phosphatidylglycerophosphate (dioctadecanoyl, n-C18:0)  (cytosol)
   Genes: APP7_RS01430 or WP_005619923.1
   MetaNetX MNXR69698

23. phosphatidylglycerol phosphate phosphatase (n-C18:0) (PGPP180), EC 3.1.3.27
   H2O + Phosphatidylglycerophosphate (dioctadecanoyl, n-C18:0) -> Phosphatidylglycerol (dioctadecanoyl, n-C18:0) + phosphate  (cytosol)
   Genes: (APP7_RS01050 or DRF63_RS01050 [WP_005595983.1]) or APP7_RS02245
   MetaNetX MNXR69686

24. stearoyl-cardiolipin synthase (CLPNS180), EC 2.7.8.-
   2 Phosphatidylglycerol (dioctadecanoyl, n-C18:0) <-> cardiolipin (tetraoctadecanoyl, n-C18:0) + Glycerol  (cytosol)
   MetaNetX MNXR80555

25. anteisoheptadecanoyl-cardiolipin synthase (CLPNSAI17), EC 2.7.8.-
   2 Phosphatidylglycerol (14-methyl-hexadecanoyl, anteiso-C17) <-> cardiolipin (14-methyl-hexadecanoyl, anteiso-C17) + Glycerol  (cytosol)
   MetaNetX MNXR80557

26. isoheptadecanoyl-cardiolipin synthase (CLPNSI17), EC 2.7.8.-
   2 Phosphatidylglycerol (15-methyl-hexadecanoyl, iso-C17) <-> cardiolipin (15-methyl-hexadecanoyl, iso-C17) + Glycerol  (cytosol)
   MetaNetX MNXR80556

27. Glycerol Kinase (GLYK), EC 2.7.1.30
   ATP + Glycerol -> ADP + Glycerol 3-phosphate + H+  (cytosol)
   Genes: APP7_RS02035 or glpK [WP_005596375.1]
   Rhea 21647; KEGG R00847; MetaNetX MNXR100348

28. glycerol-3-phosphate acyltransferase (C12:0) (G3PAT120), EC 2.3.1.15
   Dodecanoyl-ACP (n-C12:0ACP) + Glycerol 3-phosphate -> 1-acyl-sn-glycerol 3-phosphate(2-) + acyl carrier protein  (cytosol)
   Genes: (plsY [WP_005598446.1] or APP7_RS05925) or (APP7_RS07150 and APP7_RS07415)
   MetaNetX MNXR55513

29. 1-tetradecanoyl-sn-glycerol 3-phosphate O-acyltransferase (n-C12:0) (AGPAT120), EC 2.3.1.51
   1-acyl-sn-glycerol 3-phosphate(2-) + Dodecanoyl-ACP (n-C12:0ACP) -> acyl carrier protein + 1,2-didodecanoyl-sn-glycerol 3-phosphate  (cytosol)
   Genes: APP7_RS07975 or WP_005608765.1
   MetaNetX MNXR68311

30. CDP-diacylglycerol synthetase (n-C12:0) (DASYN120), EC 2.7.7.41
   CTP + H+ + 1,2-didodecanoyl-sn-glycerol 3-phosphate -> CDP-1,2-didodecanoylglycerol + Diphosphate  (cytosol)
   Genes: APP7_RS02225 or DRF63_RS02210 [WP_005596459.1]
   MetaNetX MNXR68647

31. Phosphatidylglycerol synthase (n-C12:0) (PGSA120), EC 2.7.8.5
   CDP-1,2-didodecanoylglycerol + Glycerol 3-phosphate -> CMP + H+ + Phosphatidylglycerophosphate (didodecanoyl, n-C12:0)  (cytosol)
   Genes: WP_005619923.1 or APP7_RS01430
   MetaNetX MNXR69692

32. phosphatidylglycerol phosphate phosphatase (n-C14:0) (PGPP120), EC 3.1.3.27
   H2O + Phosphatidylglycerophosphate (didodecanoyl, n-C12:0) -> Phosphatidylglycerol (didodecanoyl, n-C12:0) + phosphate  (cytosol)
   Genes: (APP7_RS01050 or DRF63_RS01050 [WP_005595983.1]) or APP7_RS02245
   MetaNetX MNXR69680

33. Phosphatidylserine syntase (n-C12:0) (PSSA120), EC 2.7.8.8
   CDP-1,2-didodecanoylglycerol + L-serine -> CMP + H+ + phosphatidylserine (didodecanoyl, n-C12:0)  (cytosol)
   Genes: APP7_RS00215
   MetaNetX MNXR69812

34. Phosphatidylserine decarboxylase (n-C12:0) (PSD120), EC 4.1.1.65
   H+ + phosphatidylserine (didodecanoyl, n-C12:0) -> CO2 + phosphatidylethanolamine (didodecanoyl, n-C12:0)  (cytosol)
   Genes: APP7_RS07885
   MetaNetX MNXR84034

35. glycerol-3-phosphate acyltransferase (C14:0) (G3PAT140), EC 2.3.1.15
   Glycerol 3-phosphate + Myristoyl-ACP (n-C14:0ACP) -> 1-tetradecanoyl-sn-glycerol 3-phosphate + acyl carrier protein  (cytosol)
   Genes: (APP7_RS05925 or plsY [WP_005598446.1]) or (APP7_RS07415 and APP7_RS07150)
   MetaNetX MNXR69065

36. 1-tetradecanoyl-sn-glycerol 3-phosphate O-acyltransferase (n-C14:0) (AGPAT140), EC 2.3.1.51
   1-tetradecanoyl-sn-glycerol 3-phosphate + Myristoyl-ACP (n-C14:0ACP) -> acyl carrier protein + 1,2-ditetradecanoyl-sn-glycerol 3-phosphate  (cytosol)
   Genes: APP7_RS07975 or WP_005608765.1
   MetaNetX MNXR81582

37. glycerol-3-phosphate acyltransferase (C14:1) (G3PAT141), EC 2.3.1.15
   Glycerol 3-phosphate + cis-tetradec-7-enoyl-[acyl-carrier protein] (n-C14:1) -> 1-tetradec-7-enoyl-sn-glycerol 3-phosphate + acyl carrier protein  (cytosol)
   Genes: (plsY [WP_005598446.1] or APP7_RS05925) or (APP7_RS07415 and APP7_RS07150)
   MetaNetX MNXR69066

38. 1-tetradec-7-enoyl-sn-glycerol 3-phosphate O-acyltransferase (n-C14:1) (AGPAT141), EC 2.3.1.51
   1-tetradec-7-enoyl-sn-glycerol 3-phosphate + cis-tetradec-7-enoyl-[acyl-carrier protein] (n-C14:1) -> acyl carrier protein + 1,2-ditetradec-7-enoyl-sn-glycerol 3-phosphate  (cytosol)
   Genes: APP7_RS07975 or WP_005608765.1
   MetaNetX MNXR68313

39. CDP-diacylglycerol synthetase (n-C14:1) (DASYN141), EC 2.7.7.41
   CTP + H+ + 1,2-ditetradec-7-enoyl-sn-glycerol 3-phosphate -> CDP-1,2-ditetradec-7-enoylglycerol + Diphosphate  (cytosol)
   Genes: APP7_RS02225 or DRF63_RS02210 [WP_005596459.1]
   MetaNetX MNXR68649

40. Phosphatidylglycerol synthase (n-C14:1) (PGSA141), EC 2.7.8.5
   CDP-1,2-ditetradec-7-enoylglycerol + Glycerol 3-phosphate -> CMP + H+ + Phosphatidylglycerophosphate (ditetradec-7-enoyl, n-C14:1)  (cytosol)
   Genes: APP7_RS01430 or WP_005619923.1
   MetaNetX MNXR69694

41. phosphatidylglycerol phosphate phosphatase (n-C14:1) (PGPP141), EC 3.1.3.27
   H2O + Phosphatidylglycerophosphate (ditetradec-7-enoyl, n-C14:1) -> Phosphatidylglycerol (ditetradec-7-enoyl, n-C14:1) + phosphate  (cytosol)
   Genes: (APP7_RS01050 or DRF63_RS01050 [WP_005595983.1]) or APP7_RS02245
   MetaNetX MNXR94244

42. Phosphatidylserine syntase (n-C14:1) (PSSA141), EC 2.7.8.8
   CDP-1,2-ditetradec-7-enoylglycerol + L-serine -> CMP + H+ + phosphatidylserine (ditetradec-7-enoyl, n-C14:1)  (cytosol)
   Genes: APP7_RS00215
   MetaNetX MNXR69814

43. Phosphatidylserine decarboxylase (n-C14:1) (PSD141), EC 4.1.1.65
   H+ + phosphatidylserine (ditetradec-7-enoyl, n-C14:1) -> CO2 + phosphatidylethanolamine (ditetradec-7-enoyl, n-C14:1)  (cytosol)
   Genes: APP7_RS07885
   MetaNetX MNXR94266

44. glycerol-3-phosphate acyltransferase (C16:0) (G3PAT160), EC 2.3.1.15
   Glycerol 3-phosphate + Palmitoyl-ACP (n-C16:0ACP) -> 1-hexadecanoyl-sn-glycerol 3-phosphate + acyl carrier protein  (cytosol)
   Genes: (plsY [WP_005598446.1] or APP7_RS05925) or (APP7_RS07415 and APP7_RS07150)
   MetaNetX MNXR69067

45. palmitoyl-1-acylglycerol-3-phosphate O-acyltransferase (ACOAAGPAT160), EC 2.3.1.51
   1-hexadecanoyl-sn-glycerol 3-phosphate + Palmitoyl-CoA (n-C16:0CoA) -> CoA + 1,2-dihexadecanoyl-sn-glycerol 3-phosphate  (cytosol)
   Genes: WP_005608765.1 or APP7_RS07975
   MetaNetX MNXR94332

46. CDP-diacylglycerol synthetase (n-C16:0) (DASYN160), EC 2.7.7.41
   CTP + H+ + 1,2-dihexadecanoyl-sn-glycerol 3-phosphate -> CDP-1,2-dihexadecanoylglycerol + Diphosphate  (cytosol)
   Genes: APP7_RS02225 or DRF63_RS02210 [WP_005596459.1]
   MetaNetX MNXR82153

47. Phosphatidylglycerol synthase (n-C16:0) (PGSA160), EC 2.7.8.5
   CDP-1,2-dihexadecanoylglycerol + Glycerol 3-phosphate -> CMP + H+ + Phosphatidylglycerophosphate (dihexadecanoyl, n-C16:0)  (cytosol)
   Genes: APP7_RS01430 or WP_005619923.1
   MetaNetX MNXR69695

48. phosphatidylglycerol phosphate phosphatase (n-C16:0) (PGPP160), EC 3.1.3.27
   H2O + Phosphatidylglycerophosphate (dihexadecanoyl, n-C16:0) -> Phosphatidylglycerol (dihexadecanoyl, n-C16:0) + phosphate  (cytosol)
   Genes: (APP7_RS01050 or DRF63_RS01050 [WP_005595983.1]) or APP7_RS02245
   MetaNetX MNXR69683

49. Phosphatidylserine syntase (n-C16:0) (PSSA160), EC 2.7.8.8
   CDP-1,2-dihexadecanoylglycerol + L-serine -> CMP + H+ + phosphatidylserine (dihexadecanoyl, n-C16:0)  (cytosol)
   Genes: APP7_RS00215
   MetaNetX MNXR69815

50. Phosphatidylserine decarboxylase (n-C16:0) (PSD160), EC 4.1.1.65
   H+ + phosphatidylserine (dihexadecanoyl, n-C16:0) -> CO2 + phosphatidylethanolamine (dihexadecanoyl, n-C16:0)  (cytosol)
   Genes: APP7_RS07885
   MetaNetX MNXR69804

51. 1-hexadecanoyl-sn-glycerol 3-phosphate O-acyltransferase (n-C16:0) (AGPAT160), EC 2.3.1.51
   1-hexadecanoyl-sn-glycerol 3-phosphate + Palmitoyl-ACP (n-C16:0ACP) -> acyl carrier protein + 1,2-dihexadecanoyl-sn-glycerol 3-phosphate  (cytosol)
   Genes: APP7_RS07975 or WP_005608765.1
   MetaNetX MNXR81583

52. glycerol-3-phosphate acyltransferase (C16:1) (G3PAT161), EC 2.3.1.15
   Glycerol 3-phosphate + cis-hexadec-9-enoyl-[acyl-carrier protein] (n-C16:1) -> 1-hexadec-9-enoyl-sn-glycerol 3-phosphate + acyl carrier protein  (cytosol)
   Genes: (APP7_RS05925 or plsY [WP_005598446.1]) or (APP7_RS07150 and APP7_RS07415)
   MetaNetX MNXR82925

53. 1-hexadec-7-enoyl-sn-glycerol 3-phosphate O-acyltransferase (n-C16:1) (AGPAT161), EC 2.3.1.51
   1-hexadec-9-enoyl-sn-glycerol 3-phosphate + cis-hexadec-9-enoyl-[acyl-carrier protein] (n-C16:1) -> acyl carrier protein + 1,2-dihexadec-9-enoyl-sn-glycerol 3-phosphate  (cytosol)
   Genes: WP_005608765.1 or APP7_RS07975
   MetaNetX MNXR81585

54. CDP-diacylglycerol synthetase (n-C16:1) (DASYN161), EC 2.7.7.41
   CTP + H+ + 1,2-dihexadec-9-enoyl-sn-glycerol 3-phosphate -> CDP-1,2-dihexadec-9-enoylglycerol + Diphosphate  (cytosol)
   Genes: APP7_RS02225 or DRF63_RS02210 [WP_005596459.1]
   MetaNetX MNXR68652

55. Phosphatidylglycerol synthase (n-C16:1) (PGSA161), EC 2.7.8.5
   CDP-1,2-dihexadec-9-enoylglycerol + Glycerol 3-phosphate -> CMP + H+ + Phosphatidylglycerophosphate (dihexadec-9-enoyl, n-C16:1)  (cytosol)
   Genes: WP_005619923.1 or APP7_RS01430
   MetaNetX MNXR69697

56. phosphatidylglycerol phosphate phosphatase (n-C16:1) (PGPP161), EC 3.1.3.27
   H2O + Phosphatidylglycerophosphate (dihexadec-9-enoyl, n-C16:1) -> Phosphatidylglycerol (dihexadec-9-enoyl, n-C16:1) + phosphate  (cytosol)
   Genes: (APP7_RS01050 or DRF63_RS01050 [WP_005595983.1]) or APP7_RS02245
   MetaNetX MNXR69685

57. Phosphatidylserine syntase (n-C16:1) (PSSA161), EC 2.7.8.8
   CDP-1,2-dihexadec-9-enoylglycerol + L-serine -> CMP + H+ + phosphatidylserine (dihexadec-9-enoyl, n-C16:1)  (cytosol)
   Genes: APP7_RS00215
   MetaNetX MNXR69816

58. Phosphatidylserine decarboxylase (n-C16:1) (PSD161), EC 4.1.1.65
   H+ + phosphatidylserine (dihexadec-9-enoyl, n-C16:1) -> CO2 + phosphatidylethanolamine (dihexadec-9enoyl, n-C16:1)  (cytosol)
   Genes: APP7_RS07885
   MetaNetX MNXR84036

59. glycerol-3-phosphate acyltransferase (C18:0) (G3PAT180), EC 2.3.1.15
   Glycerol 3-phosphate + Octadecanoyl-ACP (n-C18:0ACP) -> 1-octadecanoyl-sn-glycerol 3-phosphate + acyl carrier protein  (cytosol)
   Genes: (APP7_RS05925 or plsY [WP_005598446.1]) or (APP7_RS07150 and APP7_RS07415)
   MetaNetX MNXR82926

60. 1-octadecanoyl-sn-glycerol 3-phosphate O-acyltransferase (n-C18:0) (AGPAT180), EC 2.3.1.51
   1-octadecanoyl-sn-glycerol 3-phosphate + Octadecanoyl-ACP (n-C18:0ACP) -> acyl carrier protein + 1,2-dioctadecanoyl-sn-glycerol 3-phosphate  (cytosol)
   Genes: APP7_RS07975 or WP_005608765.1
   MetaNetX MNXR81586

61. glycerol-3-phosphate acyltransferase (C18:1) (G3PAT181), EC 2.3.1.15
   Glycerol 3-phosphate + cis-octadec-11-enoyl-[acyl-carrier protein] (n-C18:1) -> 1-octadec-11-enoyl-sn-glycerol 3-phosphate + acyl carrier protein  (cytosol)
   Genes: (APP7_RS05925 or plsY [WP_005598446.1]) or (APP7_RS07415 and APP7_RS07150)
   MetaNetX MNXR82928

62. 1-octadec-7-enoyl-sn-glycerol 3-phosphate O-acyltransferase (n-C18:1) (AGPAT181), EC 2.3.1.51
   1-octadec-11-enoyl-sn-glycerol 3-phosphate + cis-octadec-11-enoyl-[acyl-carrier protein] (n-C18:1) -> acyl carrier protein + 1,2-dioctadec-11-enoyl-sn-glycerol 3-phosphate  (cytosol)
   Genes: WP_005608765.1 or APP7_RS07975
   MetaNetX MNXR81588

63. CDP-diacylglycerol synthetase (n-C18:1) (DASYN181), EC 2.7.7.41
   CTP + H+ + 1,2-dioctadec-11-enoyl-sn-glycerol 3-phosphate -> CDP-1,2-dioctadec-11-enoylglycerol + Diphosphate  (cytosol)
   Genes: APP7_RS02225 or DRF63_RS02210 [WP_005596459.1]
   MetaNetX MNXR68654

64. Phosphatidylglycerol synthase (n-C18:1) (PGSA181), EC 2.7.8.5
   CDP-1,2-dioctadec-11-enoylglycerol + Glycerol 3-phosphate -> CMP + H+ + Phosphatidylglycerophosphate (dioctadec-11-enoyl, n-C18:1)  (cytosol)
   Genes: WP_005619923.1 or APP7_RS01430
   MetaNetX MNXR69699

65. phosphatidylglycerol phosphate phosphatase (n-C18:1) (PGPP181), EC 3.1.3.27
   H2O + Phosphatidylglycerophosphate (dioctadec-11-enoyl, n-C18:1) -> Phosphatidylglycerol (dioctadec-11-enoyl, n-C18:1) + phosphate  (cytosol)
   Genes: (DRF63_RS01050 [WP_005595983.1] or APP7_RS01050) or APP7_RS02245
   MetaNetX MNXR69687

66. Phosphatidylserine syntase (n-C18:1) (PSSA181), EC 2.7.8.8
   CDP-1,2-dioctadec-11-enoylglycerol + L-serine -> CMP + H+ + phosphatidylserine (dioctadec-11-enoyl, n-C18:1)  (cytosol)
   Genes: APP7_RS00215
   MetaNetX MNXR69818

67. Phosphatidylserine decarboxylase (n-C18:1) (PSD181), EC 4.1.1.65
   H+ + phosphatidylserine (dioctadec-11-enoyl, n-C18:1) -> CO2 + phosphatidylethanolamine (dioctadec-11-enoyl, n-C18:1)  (cytosol)
   Genes: APP7_RS07885
   MetaNetX MNXR69807

68. anteisopentadecanoyl-glycerol-3-phosphate O-acyltransferase (G3PATAI15), EC 2.3.1.15
   fa4coa,Anteiso-C15:0 CoA Anteisopentadecanoyl-CoA + Glycerol 3-phosphate + H+ -> 1-anteisopentadecanoyl-sn-glycerol 3-phosphate (12-methyl-tetradecanoyl, anteiso-C15) + CoA  (cytosol)
   Genes: (plsY [WP_005598446.1] or APP7_RS05925) or (APP7_RS07150 and APP7_RS07415)
   MetaNetX MNXR28666

69. anteisopentadecanoyl-1-acylglycerol-3-phosphate O-acyltransferase (ACOAAGPATAI15), EC 2.3.1.51
   1-anteisopentadecanoyl-sn-glycerol 3-phosphate (12-methyl-tetradecanoyl, anteiso-C15) + fa4coa,Anteiso-C15:0 CoA Anteisopentadecanoyl-CoA -> CoA + H+ + 1,2-dianteisopentadecanoyl-sn-glycerol 3-phosphate (12-methyl-tetradecanoyl, anteiso-C15)  (cytosol)
   Genes: WP_005608765.1 or APP7_RS07975
   MetaNetX MNXR28675

70. anteisopentadecanoyl-phosphatidate cytidylyltransferase (DASYNAI15), EC 2.7.7.41
   CTP + H+ + 1,2-dianteisopentadecanoyl-sn-glycerol 3-phosphate (12-methyl-tetradecanoyl, anteiso-C15) -> CDP-1,2-dianteisopentadecanoylglycerol (12-methyl-tetradecanoyl, anteiso-C15) + Diphosphate  (cytosol)
   Genes: DRF63_RS02210 [WP_005596459.1] or APP7_RS02225
   MetaNetX MNXR80505

71. anteisopentadecanoyl-CDPdiacylglycerolsn-glycerol-3-phosphate 3-phosphatidyltransferase (PGSAAI15), EC 2.7.8.5
   CDP-1,2-dianteisopentadecanoylglycerol (12-methyl-tetradecanoyl, anteiso-C15) + Glycerol 3-phosphate -> CMP + H+ + Phosphatidylglycerophosphate (12-methyl-tetradecanoyl, anteiso-C15)  (cytosol)
   Genes: APP7_RS01430 or WP_005619923.1
   MetaNetX MNXR28720

72. anteisopentadecanoyl-Phosphatidylglycerophosphate phosphohydrolase (PGPPAI15), EC 3.1.3.27
   H2O + Phosphatidylglycerophosphate (12-methyl-tetradecanoyl, anteiso-C15) -> Phosphatidylglycerol (12-methyl-tetradecanoyl, anteiso-C15) + phosphate  (cytosol)
   Genes: (DRF63_RS01050 [WP_005595983.1] or APP7_RS01050) or APP7_RS02245
   MetaNetX MNXR28726

73. anteisopentadecanoyl-CDPdiacylglycerol-serine O-phosphatidyltransferase (PSSAAI15), EC 2.7.8.8
   CDP-1,2-dianteisopentadecanoylglycerol (12-methyl-tetradecanoyl, anteiso-C15) + L-serine -> CMP + H+ + Phosphatidylserine (12-methyl-tetradecanoyl, anteiso-C15)  (cytosol)
   Genes: APP7_RS00215
   MetaNetX MNXR28687